One subsystem of Faecalibacterium_prausnitzii_A2-165_SEED_model (Waschina/gapseqEval), a genome-scale metabolic model of Faecalibacterium prausnitzii: 3 reactions and 2 genes.
The model file names no subsystems; reactions are grouped by the subsystem or pathway that their identifiers have in BiGG, VMH, KEGG or MetaCyc, so a group may be only a fragment of its pathway.

1. trans-2-Methyl-5-isopropylhexa-2,5-dienal dehydrogenase, EC 1.2.1.-
   H2O + NAD + trans-2-Methyl-5-isopropylhexa-2,5-dienal <-> NADH + 2 H+ + trans-2-Methyl-5-isopropylhexa-2,5-dienoic acid  (cytosol_0)
   Genes: fig|411483.3.peg.1708

2. cis-2-Methyl-5-isopropylhexa-2,5-dienal dehydrogenase, EC 1.2.1.-
   H2O + NAD + cis-2-Methyl-5-isopropylhexa-2,5-dienal <-> NADH + 2 H+ + cis-2-Methyl-5-isopropylhexa-2,5-dienoic acid  (cytosol_0)
   Genes: fig|411483.3.peg.1708

3. rxn04238, EC 3.7.1.-
   H2O + 4-Isopropenyl-2-oxy-cyclohexanecarboxyl-CoA <-> H+ + 3-Isopropenylpimelyl-CoA  (cytosol_0)
   Genes: fig|411483.3.peg.2297

Subsystem: Limonene and pinene degradation